Cardiolipin Biosynthesis CL(22:5(7Z,10Z,13Z,16Z,19Z)/16:1(9Z)/18:2(9Z,12Z)/16:0) (SMP0317045)

Organism: Mus musculus
Category: Metabolite Pathway / Metabolic

Summary
Cardiolipin (CL) is an important component of the inner mitochondrial membrane where it constitutes about 20% of the total lipid composition. It is essential for the optimal function of numerous enzymes that are involved in mitochondrial energy metabolism (Wikipedia). Cardiolipin biosynthesis occurs mainly in the mitochondria, but there also exists an alternative synthesis route for CDP-diacylglycerol that takes place in the endoplasmic reticulum. This second route may supplement this pathway. All membrane-localized enzymes are coloured dark green in the image. First, dihydroxyacetone phosphate (or glycerone phosphate) from glycolysis is used by the cytosolic enzyme glycerol-3-phosphate dehydrogenase [NAD(+)] to synthesize sn-glycerol 3-phosphate. Second, the mitochondrial outer membrane enzyme glycerol-3-phosphate acyltransferase esterifies an acyl-group to the sn-1 position of sn-glycerol 3-phosphate to form 1-acyl-sn-glycerol 3-phosphate (lysophosphatidic acid or LPA). Third, the enzyme 1-acyl-sn-glycerol-3-phosphate acyltransferase converts LPA into phosphatidic acid (PA or 1,2-diacyl-sn-glycerol 3-phosphate) by esterifying an acyl-group to the sn-2 position of the glycerol backbone. PA is then transferred to the inner mitochondrial membrane to continue cardiolipin synthesis. Fourth, magnesium-dependent phosphatidate cytidylyltransferase catalyzes the conversion of PA into CDP-diacylglycerol. Fifth, CDP-diacylglycerol--glycerol-3-phosphate 3-phosphatidyltransferase synthesizes phosphatidylglycerophosphate (PGP). Sixth, phosphatidylglycerophosphatase and protein-tyrosine phosphatase dephosphorylates PGP to form phosphatidylglycerol (PG). Last, cardiolipin synthase catalyzes the synthesis of cardiolipin by transferring a phosphatidyl group from a second CDP-diacylglycerol to PG. It requires a divalent metal cation cofactor.

References
PMID 3027100, PMID 3755721, PMID 3015943, PMID 1721057, PMID 16682971, PMID 16141072